Path2Models BMID000000142836: N-Glycan biosynthesis
Organism: Clostridium botulinum (strain H04402 065 / Type A5)
1 reaction and 1 gene.
The model assigns no subsystems; reactions are grouped by the KEGG pathway of their KEGG reaction, so a group may be only a fragment of its pathway. Arrows are two-way because the pipeline did not curate directions.

- H(+) + GDP-alpha-D-mannose + Dolichyl phosphate ⇌ Dolichyl phosphate D-mannose + GDP(2-) in the intracellular. GDPmannose:dolichyl-phosphate O-beta-D-mannosyltransferase (EC 2.4.1.83), encoded by H04402_00288.